Membrane Metabolism in an organism or community that the file does not name
Subsystem of bin.1.orig (franciscozorrilla/metaGEM), a genome-scale metabolic model of an organism or community that the file does not name. It holds 9 reactions.
The model file names no subsystems; reactions are grouped by the subsystem or pathway that their identifiers have in BiGG, VMH, KEGG or MetaCyc, so a group may be only a fragment of its pathway.

reaction | equation | compartment | EC | gene rule | PMID
FASm220 | 3 H+ + (S)-Methylmalonyl-CoA + 2 Nicotinamide adenine dinucleotide phosphate - reduced + Arachidic acid → CO2 + Coenzyme A + H2O + 2 Nicotinamide adenine dinucleotide phosphate + Methyl behenic acid | cytosol | - | - | -
FASm240 | 3 H+ + (S)-Methylmalonyl-CoA + 2 Nicotinamide adenine dinucleotide phosphate - reduced + Methyl behenic acid → CO2 + Coenzyme A + H2O + 2 Nicotinamide adenine dinucleotide phosphate + Dimethyl lignoceric acid | cytosol | - | - | -
FASm260 | 3 H+ + (S)-Methylmalonyl-CoA + 2 Nicotinamide adenine dinucleotide phosphate - reduced + Dimethyl lignoceric acid → CO2 + Coenzyme A + H2O + 2 Nicotinamide adenine dinucleotide phosphate + Tri-methyl hexacosanoate | cytosol | - | - | -
FASm280 | 3 H+ + (S)-Methylmalonyl-CoA + 2 Nicotinamide adenine dinucleotide phosphate - reduced + Tri-methyl hexacosanoate → CO2 + Coenzyme A + H2O + 2 Nicotinamide adenine dinucleotide phosphate + Tetra-methyl octacosanoate | cytosol | - | - | -
PDIMAS | 2 H+ + 2 Tetra-methyl octacosanoate + Phthiocerol A → 2 H2O + Phthiocerol dimycocerosate A (Mtb) | cytosol | - | - | -
PREPTHS | 14 H+ + 2 Malonyl-CoA + 2 (S)-Methylmalonyl-CoA + 10 Nicotinamide adenine dinucleotide phosphate - reduced + Eicosanoyl-ACP (n-C20:0) → 2 CO2 + 4 Coenzyme A + 5 H2O + 10 Nicotinamide adenine dinucleotide phosphate + Phthiocerol precursor bound ACP | cytosol | - | - | -
PREPHACPH | H2O + Phthiocerol precursor bound ACP → Acyl carrier protein + H+ + Phthiocerol precursor | cytosol | - | - | -
PHTHDLS | H+ + Phthiocerol precursor → CO2 + Phthiodolone | cytosol | - | - | -
PHTHS | S-Adenosyl-L-methionine + Nicotinamide adenine dinucleotide phosphate - reduced + Phthiodolone → S-Adenosyl-L-homocysteine + Nicotinamide adenine dinucleotide phosphate + Phthiocerol A | cytosol | - | - | -